reduced_model_S37 (LewisLabUCSD/iCHO3K): TRANSPORT, EXTRACELLULAR (part 2 of 7)
Organism: an organism or community that the file does not name
993 reactions and 216 genes.

149. Alanine-Sodium symporter (ALAt4)
   sodium [extracellular space] + l-alanine [extracellular space] -> l-alanine [cytosol] + sodium [cytosol]
   Genes: Slc38a1 or Slc38a2 or Slc38a4

150. Amino Acid-Polyamine-Organocation (APC) TCDB:2.A.3.8.1 (r1561)
   l-tryptophan [cytosol] + l-alanine [extracellular space] <-> l-alanine [cytosol] + l-tryptophan [extracellular space]
   Genes: Slc7a5

151. Amino Acid-Polyamine-Organocation (APC) TCDB:2.A.3.8.1 (r1563)
   l-tyrosine [cytosol] + l-alanine [extracellular space] <-> l-alanine [cytosol] + l-tyrosine [extracellular space]
   Genes: Slc7a5

152. Amino Acid-Polyamine-Organocation (APC) TCDB:2.A.3.8.1 (r1565)
   l-leucine [cytosol] + l-alanine [extracellular space] <-> l-alanine [cytosol] + l-leucine [extracellular space]
   Genes: Slc7a5

153. Amino Acid-Polyamine-Organocation (APC) TCDB:2.A.3.8.1 (r1566)
   l-proline [cytosol] + l-alanine [extracellular space] <-> l-alanine [cytosol] + l-proline [extracellular space]
   Genes: Slc7a5

154. Amino Acid-Polyamine-Organocation (APC) TCDB:2.A.3.8.1 (r1567)
   l-asparagine [cytosol] + l-alanine [extracellular space] <-> l-alanine [cytosol] + l-asparagine [extracellular space]
   Genes: Slc7a5

155. Amino Acid-Polyamine-Organocation (APC) TCDB:2.A.3.8.1 (r1570)
   l-homoserine [cytosol] + l-alanine [extracellular space] <-> l-alanine [cytosol] + l-homoserine [extracellular space]
   Genes: Slc7a5

156. Amino Acid-Polyamine-Organocation (APC) TCDB:2.A.3.8.1 (r1571)
   l-isoleucine [cytosol] + l-alanine [extracellular space] <-> l-alanine [cytosol] + l-isoleucine [extracellular space]
   Genes: Slc7a5

157. Y+LAT2 Utilized transport (r1733)
   l-alanine [cytosol] + sodium [extracellular space] + l-methionine [extracellular space] -> l-methionine [cytosol] + sodium [cytosol] + l-alanine [extracellular space]
   Genes: Slc7a6 and Slc3a2

158. L-alanine/L-threonine Na-dependent exchange (Ala-L in) (ALATHRNaEx)
   l-threonine [cytosol] + sodium [extracellular space] + l-alanine [extracellular space] -> l-alanine [cytosol] + sodium [cytosol] + l-threonine [extracellular space]
   Genes: Slc1a5

159. Y+LAT2 Utilized transport (r1748)
   l-alanine [cytosol] + sodium [extracellular space] + l-tryptophan [extracellular space] -> l-tryptophan [cytosol] + sodium [cytosol] + l-alanine [extracellular space]
   Genes: Slc7a6 and Slc3a2

160. Y+LAT2 Utilized transport (r1690)
   l-methionine [cytosol] + sodium [extracellular space] + l-alanine [extracellular space] -> l-alanine [cytosol] + sodium [cytosol] + l-methionine [extracellular space]
   Genes: Slc7a6 and Slc3a2

161. Y+LAT2 Utilized transport (r1763)
   l-alanine [cytosol] + sodium [extracellular space] + l-phenylalanine [extracellular space] -> l-phenylalanine [cytosol] + sodium [cytosol] + l-alanine [extracellular space]
   Genes: Slc7a6 and Slc3a2

162. Y+LAT2 Utilized transport (r1691)
   l-tryptophan [cytosol] + sodium [extracellular space] + l-alanine [extracellular space] -> l-alanine [cytosol] + sodium [cytosol] + l-tryptophan [extracellular space]
   Genes: Slc7a6 and Slc3a2

163. Y+LAT2 Utilized transport (r1778)
   l-alanine [cytosol] + sodium [extracellular space] + l-tyrosine [extracellular space] -> l-tyrosine [cytosol] + sodium [cytosol] + l-alanine [extracellular space]
   Genes: Slc7a6 and Slc3a2

164. Y+LAT2 Utilized transport (r1692)
   l-phenylalanine [cytosol] + sodium [extracellular space] + l-alanine [extracellular space] -> l-alanine [cytosol] + sodium [cytosol] + l-phenylalanine [extracellular space]
   Genes: Slc7a6 and Slc3a2

165. Y+LAT2 Utilized transport (r1808)
   l-alanine [cytosol] + l-leucine [extracellular space] + sodium [extracellular space] -> l-leucine [cytosol] + sodium [cytosol] + l-alanine [extracellular space]
   Genes: Slc7a6 and Slc3a2

166. Y+LAT2 Utilized transport (r1693)
   l-tyrosine [cytosol] + sodium [extracellular space] + l-alanine [extracellular space] -> l-alanine [cytosol] + sodium [cytosol] + l-tyrosine [extracellular space]
   Genes: Slc7a6 and Slc3a2

167. Y+LAT2 Utilized transport (r1823)
   l-alanine [cytosol] + sodium [extracellular space] + l-proline [extracellular space] -> l-proline [cytosol] + sodium [cytosol] + l-alanine [extracellular space]
   Genes: Slc7a6 and Slc3a2

168. Y+LAT2 Utilized transport (r1695)
   l-leucine [cytosol] + sodium [extracellular space] + l-alanine [extracellular space] -> l-alanine [cytosol] + l-leucine [extracellular space] + sodium [cytosol]
   Genes: Slc7a6 and Slc3a2

169. Y+LAT2 Utilized transport (r1853)
   l-alanine [cytosol] + sodium [extracellular space] + l-valine [extracellular space] -> l-valine [cytosol] + sodium [cytosol] + l-alanine [extracellular space]
   Genes: Slc7a6 and Slc3a2

170. Y+LAT2 Utilized transport (r1696)
   l-proline [cytosol] + sodium [extracellular space] + l-alanine [extracellular space] -> l-alanine [cytosol] + sodium [cytosol] + l-proline [extracellular space]
   Genes: Slc7a6 and Slc3a2

171. Y+LAT2 Utilized transport (r1883)
   l-alanine [cytosol] + sodium [extracellular space] + l-homoserine [extracellular space] -> l-homoserine [cytosol] + sodium [cytosol] + l-alanine [extracellular space]
   Genes: Slc7a6 and Slc3a2

172. Y+LAT2 Utilized transport (r1698)
   l-valine [cytosol] + sodium [extracellular space] + l-alanine [extracellular space] -> l-alanine [cytosol] + sodium [cytosol] + l-valine [extracellular space]
   Genes: Slc7a6 and Slc3a2

173. Y+LAT2 Utilized transport (r1898)
   l-alanine [cytosol] + sodium [extracellular space] + l-isoleucine [extracellular space] -> l-isoleucine [cytosol] + sodium [cytosol] + l-alanine [extracellular space]
   Genes: Slc7a6 and Slc3a2

174. Y+LAT2 Utilized transport (r1700)
   l-homoserine [cytosol] + sodium [extracellular space] + l-alanine [extracellular space] -> l-alanine [cytosol] + sodium [cytosol] + l-homoserine [extracellular space]
   Genes: Slc7a6 and Slc3a2

175. Amino Acid-Polyamine-Organocation (APC) TCDB:2.A.3.8.15 (r1993)
   l-alanine [cytosol] + l-lysinium(1+) [extracellular space] -> l-lysinium(1+) [cytosol] + l-alanine [extracellular space]
   Genes: (Slc7a6 or Slc7a9) and Slc3a2

176. Y+LAT2 Utilized transport (r1701)
   l-isoleucine [cytosol] + sodium [extracellular space] + l-alanine [extracellular space] -> l-alanine [cytosol] + sodium [cytosol] + l-isoleucine [extracellular space]
   Genes: Slc7a6 and Slc3a2

177. Amino Acid-Polyamine-Organocation (APC) TCDB:2.A.3.8.15 (r2009)
   l-alanine [cytosol] + l-argininium(1+) [extracellular space] -> l-argininium(1+) [cytosol] + l-alanine [extracellular space]
   Genes: (Slc7a6 or Slc7a9) and Slc3a2

178. Y+LAT2 Utilized transport (r1917)
   l-lysinium(1+) [cytosol] + sodium [extracellular space] + l-alanine [extracellular space] -> l-alanine [cytosol] + sodium [cytosol] + l-lysinium(1+) [extracellular space]
   Genes: Slc7a6 and Slc3a2

179. Amino Acid-Polyamine-Organocation (APC) TCDB:2.A.3.8.15 (r2041)
   l-alanine [cytosol] + l-histidine [extracellular space] -> l-histidine [cytosol] + l-alanine [extracellular space]
   Genes: (Slc7a6 or Slc7a9) and Slc3a2

180. Y+LAT2 Utilized transport (r1918)
   l-argininium(1+) [cytosol] + sodium [extracellular space] + l-alanine [extracellular space] -> l-alanine [cytosol] + sodium [cytosol] + l-argininium(1+) [extracellular space]
   Genes: Slc7a6 and Slc3a2

181. Amino Acid-Polyamine-Organocation (APC) TCDB:2.A.3.8.15 (r2057)
   l-alanine [cytosol] + l-citrulline [extracellular space] -> l-citrulline [cytosol] + l-alanine [extracellular space]
   Genes: (Slc7a6 or Slc7a9) and Slc3a2

182. Y+LAT2 Utilized transport (r1919)
   ornithine [cytosol] + sodium [extracellular space] + l-alanine [extracellular space] -> l-alanine [cytosol] + ornithine [extracellular space] + sodium [cytosol]
   Genes: Slc7a6 and Slc3a2

183. Y+LAT2 Utilized transport (r1664)
   ornithine [cytosol] + l-lysinium(1+) [extracellular space] <-> ornithine [extracellular space] + l-lysinium(1+) [cytosol]
   Genes: Slc7a6 and Slc3a2

184. Arginine/Lysine exchanger (Arg in) (ARGLYSex)
   l-lysinium(1+) [cytosol] + l-argininium(1+) [extracellular space] <-> l-argininium(1+) [cytosol] + l-lysinium(1+) [extracellular space]
   Genes: (Slc7a6 and Slc3a2) or (Slc7a9 and Slc3a1)

185. Y+LAT2 Utilized transport (r1667)
   ornithine [cytosol] + l-argininium(1+) [extracellular space] <-> l-argininium(1+) [cytosol] + ornithine [extracellular space]
   Genes: Slc7a6 and Slc3a2

186. Y+LAT2 Utilized transport (r1668)
   l-histidine [cytosol] + sodium [extracellular space] + l-argininium(1+) [extracellular space] <-> l-argininium(1+) [cytosol] + sodium [cytosol] + l-histidine [extracellular space]
   Genes: Slc7a6 and Slc3a2

187. Y+LAT2 Utilized transport (r1669)
   l-citrulline [cytosol] + l-argininium(1+) [extracellular space] <-> l-argininium(1+) [cytosol] + l-citrulline [extracellular space]
   Genes: Slc7a6 and Slc3a2

188. Y+LAT2 Utilized transport (r1913)
   l-argininium(1+) [cytosol] + glycine [extracellular space] + sodium [extracellular space] -> glycine [cytosol] + sodium [cytosol] + l-argininium(1+) [extracellular space]
   Genes: Slc7a6 and Slc3a2

189. Transport by Y+Lat-2 into Extracellular Space (ARGN1ASPMDte)
   n1-acetylspermidine [cytosol] + l-argininium(1+) [extracellular space] -> l-argininium(1+) [cytosol] + n(1)-acetylspermidine [extracellular space]
   Genes: Slc7a6 and Slc3a2

190. Y+LAT2 Utilized transport (r1923)
   l-argininium(1+) [cytosol] + sodium [extracellular space] + l-glutamine [extracellular space] <-> l-glutamine [cytosol] + sodium [cytosol] + l-argininium(1+) [extracellular space]
   Genes: Slc7a6 and Slc3a2

191. Putrescine Export via Putrescine/Arginine Exchanger (PTRCARGte)
   putrescine [cytosol] + l-argininium(1+) [extracellular space] -> l-argininium(1+) [cytosol] + putrescine [extracellular space]
   Genes: Slc3a2 and Slc7a7

192. Y+LAT2 Utilized transport (r1928)
   l-argininium(1+) [cytosol] + sodium [extracellular space] + l-serine [extracellular space] -> l-serine [cytosol] + sodium [cytosol] + l-argininium(1+) [extracellular space]
   Genes: Slc7a6 and Slc3a2

193. Y+LAT2 Utilized transport (r1933)
   l-argininium(1+) [cytosol] + sodium [extracellular space] + l-methionine [extracellular space] <-> l-methionine [cytosol] + sodium [cytosol] + l-argininium(1+) [extracellular space]
   Genes: Slc7a6 and Slc3a2

194. Y+LAT2 Utilized transport (r1953)
   l-argininium(1+) [cytosol] + l-cysteine [extracellular space] + sodium [extracellular space] <-> l-cysteine [cytosol] + sodium [cytosol] + l-argininium(1+) [extracellular space]
   Genes: Slc7a6 and Slc3a2

195. Y+LAT2 / Y+LAT1 Utilized transport (r1958)
   l-argininium(1+) [cytosol] + l-leucine [extracellular space] + sodium [extracellular space] <-> l-leucine [cytosol] + sodium [cytosol] + l-argininium(1+) [extracellular space]
   Genes: (Slc7a6 and Slc3a2) or (Slc7a7 and Slc3a2)

196. Amino Acid-Polyamine-Organocation (APC) TCDB:2.A.3.8.15 (r2008)
   glycine [cytosol] + l-argininium(1+) [extracellular space] -> l-argininium(1+) [cytosol] + glycine [extracellular space]
   Genes: (Slc7a6 or Slc7a9) and Slc3a2

197. Y+LAT2 Utilized transport (r1938)
   l-argininium(1+) [cytosol] + sodium [extracellular space] + l-tryptophan [extracellular space] -> l-tryptophan [cytosol] + sodium [cytosol] + l-argininium(1+) [extracellular space]
   Genes: Slc7a6 and Slc3a2

198. Amino Acid-Polyamine-Organocation (APC) TCDB:2.A.3.8.15 (r2010)
   l-glutamine [cytosol] + l-argininium(1+) [extracellular space] -> l-argininium(1+) [cytosol] + l-glutamine [extracellular space]
   Genes: (Slc7a6 or Slc7a9) and Slc3a2

199. Y+LAT2 Utilized transport (r1943)
   l-argininium(1+) [cytosol] + sodium [extracellular space] + l-phenylalanine [extracellular space] -> l-phenylalanine [cytosol] + sodium [cytosol] + l-argininium(1+) [extracellular space]
   Genes: Slc7a6 and Slc3a2

200. Amino Acid-Polyamine-Organocation (APC) TCDB:2.A.3.8.15 (r2011)
   l-serine [cytosol] + l-argininium(1+) [extracellular space] -> l-argininium(1+) [cytosol] + l-serine [extracellular space]
   Genes: (Slc7a6 or Slc7a9) and Slc3a2

201. Y+LAT2 Utilized transport (r1948)
   l-argininium(1+) [cytosol] + sodium [extracellular space] + l-tyrosine [extracellular space] -> l-tyrosine [cytosol] + sodium [cytosol] + l-argininium(1+) [extracellular space]
   Genes: Slc7a6 and Slc3a2

202. Amino Acid-Polyamine-Organocation (APC) TCDB:2.A.3.8.15 (r2012)
   l-methionine [cytosol] + l-argininium(1+) [extracellular space] -> l-argininium(1+) [cytosol] + l-methionine [extracellular space]
   Genes: (Slc7a6 or Slc7a9) and Slc3a2

203. Y+LAT2 Utilized transport (r1963)
   l-argininium(1+) [cytosol] + sodium [extracellular space] + l-proline [extracellular space] -> l-proline [cytosol] + sodium [cytosol] + l-argininium(1+) [extracellular space]
   Genes: Slc7a6 and Slc3a2

204. Amino Acid-Polyamine-Organocation (APC) TCDB:2.A.3.8.15 (r2013)
   l-tryptophan [cytosol] + l-argininium(1+) [extracellular space] -> l-argininium(1+) [cytosol] + l-tryptophan [extracellular space]
   Genes: (Slc7a6 or Slc7a9) and Slc3a2

205. Y+LAT2 Utilized transport (r1968)
   l-argininium(1+) [cytosol] + sodium [extracellular space] + l-asparagine [extracellular space] -> l-asparagine [cytosol] + sodium [cytosol] + l-argininium(1+) [extracellular space]
   Genes: Slc7a6 and Slc3a2

206. Amino Acid-Polyamine-Organocation (APC) TCDB:2.A.3.8.15 (r2014)
   l-phenylalanine [cytosol] + l-argininium(1+) [extracellular space] -> l-argininium(1+) [cytosol] + l-phenylalanine [extracellular space]
   Genes: (Slc7a6 or Slc7a9) and Slc3a2

207. Y+LAT2 Utilized transport (r1973)
   l-argininium(1+) [cytosol] + sodium [extracellular space] + l-valine [extracellular space] -> l-valine [cytosol] + sodium [cytosol] + l-argininium(1+) [extracellular space]
   Genes: Slc7a6 and Slc3a2

208. Amino Acid-Polyamine-Organocation (APC) TCDB:2.A.3.8.15 (r2015)
   l-tyrosine [cytosol] + l-argininium(1+) [extracellular space] -> l-argininium(1+) [cytosol] + l-tyrosine [extracellular space]
   Genes: (Slc7a6 or Slc7a9) and Slc3a2

209. Y+LAT2 Utilized transport (r1978)
   l-argininium(1+) [cytosol] + sodium [extracellular space] + l-threonine [extracellular space] -> l-threonine [cytosol] + sodium [cytosol] + l-argininium(1+) [extracellular space]
   Genes: Slc7a6 and Slc3a2

210. Amino Acid-Polyamine-Organocation (APC) TCDB:2.A.3.8.15 (r2016)
   l-cysteine [cytosol] + l-argininium(1+) [extracellular space] -> l-argininium(1+) [cytosol] + l-cysteine [extracellular space]
   Genes: (Slc7a6 or Slc7a9) and Slc3a2

211. Y+LAT2 Utilized transport (r1983)
   l-argininium(1+) [cytosol] + sodium [extracellular space] + l-homoserine [extracellular space] -> l-homoserine [cytosol] + sodium [cytosol] + l-argininium(1+) [extracellular space]
   Genes: Slc7a6 and Slc3a2

212. Amino Acid-Polyamine-Organocation (APC) TCDB:2.A.3.8.15 (r2017)
   l-leucine [cytosol] + l-argininium(1+) [extracellular space] -> l-argininium(1+) [cytosol] + l-leucine [extracellular space]
   Genes: (Slc7a6 or Slc7a9) and Slc3a2

213. Y+LAT2 Utilized transport (r1988)
   l-argininium(1+) [cytosol] + sodium [extracellular space] + l-isoleucine [extracellular space] -> l-isoleucine [cytosol] + sodium [cytosol] + l-argininium(1+) [extracellular space]
   Genes: Slc7a6 and Slc3a2

214. Amino Acid-Polyamine-Organocation (APC) TCDB:2.A.3.8.15 (r2018)
   l-proline [cytosol] + l-argininium(1+) [extracellular space] -> l-argininium(1+) [cytosol] + l-proline [extracellular space]
   Genes: (Slc7a6 or Slc7a9) and Slc3a2

215. Na+/Proline-L symporter (PROt4)
   sodium [extracellular space] + l-proline [extracellular space] -> l-proline [cytosol] + sodium [cytosol]
   Genes: Slc38a1 or Slc38a2 or Slc38a4

216. Amino Acid-Polyamine-Organocation (APC) TCDB:2.A.3.8.1 (r1552)
   l-proline [cytosol] + glycine [extracellular space] <-> glycine [cytosol] + l-proline [extracellular space]
   Genes: Slc7a5

217. glycine reversible transport via sodium and chloride symport (2:1:1) (GLYt7_211_r)
   glycine [extracellular space] + 2 sodium [extracellular space] + chloride [extracellular space] <-> glycine [cytosol] + 2 sodium [cytosol] + chloride [cytosol]
   Genes: (Slc6a18 and Cltrn) or (Slc6a18 and Ace2) or Slc6a9

218. K+-Cl- cotransporter (NH4+) (KCC2t)
   ammonium [extracellular space] + chloride [extracellular space] <-> ammonium [cytosol] + chloride [cytosol]
   Genes: Slc12a4 or Slc12a7 or Slc12a6 or Slc12a5

219. K+-Cl- cotransport (KCCt)
   potassium [extracellular space] + chloride [extracellular space] <-> potassium [cytosol] + chloride [cytosol]
   Genes: Slc12a7 or Slc12a5 or Slc12a6 or Slc12a4

220. sulfate transport via chloride countertransport (2:2) (SO4CLtex)
   sulfate [extracellular space] + 2 chloride [cytosol] -> sulfate [cytosol] + 2 chloride [extracellular space]
   Genes: Slc26a1 or Slc26a2 or Slc26a7 or Slc26a8 or Slc26a9 or Slc26a11

221. chloride transport via iodide countertransport (CLI2tex)
   2 iodide [cytosol] + chloride [extracellular space] -> chloride [cytosol] + 2 iodide [extracellular space]
   Genes: Slc26a4

222. Na+ / iodide cotransport (NAIt)
   2 sodium [extracellular space] + iodide [extracellular space] <-> iodide [cytosol] + 2 sodium [cytosol]
   Genes: Slc5a5

223. chloride transport via oxalate countertransport (2:1) (CLOXAtex2)
   oxalate [cytosol] + 2 chloride [extracellular space] -> 2 chloride [cytosol] + oxalate [extracellular space]
   Genes: Slc26a6

224. transport of taurine into the intestinal cells by beta transport system (TAUBETAtc)
   taurine c2h7no3s [extracellular space] + 2 sodium [extracellular space] + chloride [extracellular space] -> 2 sodium [cytosol] + chloride [cytosol] + taurine c2h7no3s [cytosol]
   Genes: Slc6a6

225. taurine transport (sodium symport) (2:1) (TAURt4_2_r)
   taurine c2h7no3s [extracellular space] + 2 sodium [extracellular space] <-> 2 sodium [cytosol] + taurine c2h7no3s [cytosol]
   Genes: Slc6a6

226. Neurotransmitter:Sodium Symporter (Nss) Tcdb:2.A.22.3.3 (r1540)
   taurine c2h7no3s [extracellular space] + sodium [extracellular space] + chloride [extracellular space] -> sodium [cytosol] + chloride [cytosol] + taurine c2h7no3s [cytosol]
   Genes: Slc6a6

227. Active transport (r1162)
   atp c10h12n5o13p3 [cytosol] + h2o [cytosol] + sulfate [cytosol] -> H+ [cytosol] + phosphate [cytosol] + adp c10h12n5o10p2 [cytosol] + sulfate [extracellular space]

228. sulfate transport via bicarbonate countertransport (SO4HCOtex)
   2 bicarbonate [cytosol] + sulfate [extracellular space] -> sulfate [cytosol] + 2 bicarbonate [extracellular space]
   Genes: Slc26a7 or Slc26a9 or Slc26a2 or Slc26a8 or Slc26a11 or Slc26a1 or Slc26a3 or Slc26a6

229. Cholic acid 3-sulfate transport via bicarbonate countertransport (CA3St)
   bicarbonate [cytosol] + cholic acid 3-sulfate [extracellular space] <-> bicarbonate [extracellular space] + cholic acid 3-sulfate [cytosol]
   Genes: Slco1b3

230. Cholic acid 3-sulfate ABC bile acid transporter (CA3Sabc)
   atp c10h12n5o13p3 [cytosol] + h2o [cytosol] + cholic acid 3-sulfate [cytosol] -> H+ [cytosol] + phosphate [cytosol] + adp c10h12n5o10p2 [cytosol] + cholic acid 3-sulfate [extracellular space]
   Genes: Abcc3 or Abcc4 or Abcc2 or Abcg2

231. Deoxycholic acid 3-sulfate transport via bicarbonate countertransport (DCA3St)
   bicarbonate [cytosol] + deoxycholic acid 3-sulfate [extracellular space] <-> bicarbonate [extracellular space] + deoxycholic acid 3-sulfate [cytosol]
   Genes: Slco1b3

232. Deoxycholic acid 3-sulfate ABC bile acid transporter (DCA3Sabc)
   atp c10h12n5o13p3 [cytosol] + h2o [cytosol] + deoxycholic acid 3-sulfate [cytosol] -> H+ [cytosol] + phosphate [cytosol] + adp c10h12n5o10p2 [cytosol] + deoxycholic acid 3-sulfate [extracellular space]
   Genes: Abcc3 or Abcc4 or Abcc2 or Abcg2

233. estradiol glucuronide transport via bicarbonate countertransport (ESTRADIOLGLCt)
   bicarbonate [cytosol] + 17beta-estradiol 3-glucosiduronic acid [extracellular space] <-> bicarbonate [extracellular space] + 17beta-estradiol 3-glucosiduronic acid [cytosol]
   Genes: Slco1b3 or Slco4a1 or Slco1c1

234. 17-beta-D-glucuronide transport (ATP-dependent) (ESTRADIOLGLCt2)
   atp c10h12n5o13p3 [cytosol] + h2o [cytosol] + 17beta-estradiol 3-glucosiduronic acid [cytosol] -> H+ [cytosol] + phosphate [cytosol] + adp c10h12n5o10p2 [cytosol] + 17beta-estradiol 3-glucosiduronic acid [extracellular space]
   Genes: Abcc4 or Abcc1 or Abcc2 or Abcc3

235. estrone 3-sulfate transport via bicarbonate countertransport (ESTRONESt)
   bicarbonate [cytosol] + estrone 3-sulfate [extracellular space] <-> bicarbonate [extracellular space] + estrone 3-sulfate [cytosol]
   Genes: LOC100771487 or Slco1b3 or LOC100771780 or Slco4c1 or Slco2b1 or Slco1c1 or Slco3a1 or Slco4a1

236. Estrone sulfate compound transport (ESTROSABCCte)
   atp c10h12n5o13p3 [cytosol] + h2o [cytosol] + estrone 3-sulfate [cytosol] -> H+ [cytosol] + phosphate [cytosol] + adp c10h12n5o10p2 [cytosol] + estrone 3-sulfate [extracellular space]
   Genes: LOC100773221

237. Glycocholic acid 3-sulfate transport via bicarbonate countertransport (GCA3St)
   bicarbonate [cytosol] + glycocholic acid 3-sulfate [extracellular space] <-> bicarbonate [extracellular space] + glycocholic acid 3-sulfate [cytosol]
   Genes: Slco1b3

238. Glycocholic acid 3-sulfate ABC bile acid transporter (GCA3Sabc)
   atp c10h12n5o13p3 [cytosol] + h2o [cytosol] + glycocholic acid 3-sulfate [cytosol] -> H+ [cytosol] + phosphate [cytosol] + adp c10h12n5o10p2 [cytosol] + glycocholic acid 3-sulfate [extracellular space]
   Genes: Abcc3 or Abcc4 or Abcc2 or Abcg2

239. Glycochenodeoxycholic acid 3-sulfate via bicarbonate countertransport (GCDCA3St)
   bicarbonate [cytosol] + glycochenodeoxycholic acid 3-sulfate [extracellular space] <-> bicarbonate [extracellular space] + glycochenodeoxycholic acid 3-sulfate [cytosol]
   Genes: Slco1b3

240. Glycochenodeoxycholic acid 3-sulfate ABC bile acid transporter (GCDCA3Sabc)
   atp c10h12n5o13p3 [cytosol] + h2o [cytosol] + glycochenodeoxycholic acid 3-sulfate [cytosol] -> H+ [cytosol] + phosphate [cytosol] + adp c10h12n5o10p2 [cytosol] + glycochenodeoxycholic acid 3-sulfate [extracellular space]
   Genes: Abcc3 or Abcc4 or Abcc2 or Abcg2

241. Glycodeoxycholic acid 3-sulfate via bicarbonate countertransport (GDCA3St)
   bicarbonate [cytosol] + glycodeoxycholic acid 3-sulfate [extracellular space] <-> bicarbonate [extracellular space] + glycodeoxycholic acid 3-sulfate [cytosol]
   Genes: Slco1b3

242. Glycodeoxycholic acid 3-sulfate ABC bile acid transporter (GDCA3Sabc)
   atp c10h12n5o13p3 [cytosol] + h2o [cytosol] + glycodeoxycholic acid 3-sulfate [cytosol] -> H+ [cytosol] + phosphate [cytosol] + adp c10h12n5o10p2 [cytosol] + glycodeoxycholic acid 3-sulfate [extracellular space]
   Genes: Abcc3 or Abcc4 or Abcc2 or Abcg2

243. Glycoursodeoxycholic acid 3-sulfate via bicarbonate countertransport (GUDCA3St)
   bicarbonate [cytosol] + glycoursodeoxycholic acid 3-sulfate [extracellular space] <-> bicarbonate [extracellular space] + glycoursodeoxycholic acid 3-sulfate [cytosol]
   Genes: Slco1b3

244. Glycoursodeoxycholic acid 3-sulfate ABC bile acid transporter (GUDCA3Sabc)
   atp c10h12n5o13p3 [cytosol] + h2o [cytosol] + glycoursodeoxycholic acid 3-sulfate [cytosol] -> H+ [cytosol] + phosphate [cytosol] + adp c10h12n5o10p2 [cytosol] + glycoursodeoxycholic acid 3-sulfate [extracellular space]
   Genes: Abcc3 or Abcc4 or Abcc2 or Abcg2

245. Lithocholic acid 3-sulfate transport via bicarbonate countertransport (LCA3St)
   bicarbonate [cytosol] + lithocholic acid 3-sulfate [extracellular space] <-> bicarbonate [extracellular space] + lithocholic acid 3-sulfate [cytosol]
   Genes: Slco1b3

246. prostaglandin transport via bicarbonate countertransport (PROSTGE1t)
   bicarbonate [cytosol] + prostaglandin e1 [extracellular space] <-> bicarbonate [extracellular space] + prostaglandin e1 [cytosol]
   Genes: Slco3a1 or Slco2a1

247. prostaglandin transport via bicarbonate countertransport (PROSTGE2t)
   bicarbonate [cytosol] + prostaglandin e2 [extracellular space] <-> bicarbonate [extracellular space] + prostaglandin e2 [cytosol]
   Genes: LOC100771487 or LOC100771780 or Slco1b3 or Slco4a1 or Slco2b1 or Slco3a1 or Slco2a1

248. Taurocholic acid 3-sulfate transport via bicarbonate countertransport (TCA3St)
   bicarbonate [cytosol] + taurocholic acid 3-sulfate [extracellular space] <-> bicarbonate [extracellular space] + taurocholic acid 3-sulfate [cytosol]
   Genes: Slco1b3

249. Taurochenodeoxycholic acid 3-sulfate transport via bicarbonate countertransport (TCDCA3St)
   bicarbonate [cytosol] + taurochenodeoxycholic acid 3-sulfate [extracellular space] <-> bicarbonate [extracellular space] + taurochenodeoxycholic acid 3-sulfate [cytosol]
   Genes: Slco1b3

250. taurocholate transport via bicarbonate countertransport (TCHOLAt)
   bicarbonate [cytosol] + taurocholic acid c26h45no7s [extracellular space] <-> bicarbonate [extracellular space] + taurocholic acid c26h45no7s [cytosol]
   Genes: LOC100771487 or LOC100771780 or Slco1b3 or Slco2b1 or Slco4a1

251. Taurodeoxycholic acid 3-sulfate transport via bicarbonate countertransport (TDCA3St)
   bicarbonate [cytosol] + taurodeoxycholic acid 3-sulfate [extracellular space] <-> bicarbonate [extracellular space] + taurodeoxycholic acid 3-sulfate [cytosol]
   Genes: Slco1b3

252. T4 transport via bicarbonate countertransport (THYOXt)
   bicarbonate [cytosol] + l-thyroxine [extracellular space] <-> bicarbonate [extracellular space] + l-thyroxine [cytosol]
   Genes: LOC100771487 or LOC100771780 or Slco1b3 or Slco1c1 or Slco2b1 or Slco4a1

253. T3 transport via bicarbonate countertransport (TRIODTHYt)
   bicarbonate [cytosol] + triiodothyronine [extracellular space] <-> bicarbonate [extracellular space] + triiodothyronine [cytosol]
   Genes: LOC100771487 or LOC100771780 or Slco1b3 or Slco4a1 or Slco4c1 or Slco1c1

254. Tauroursodeoxycholic acid 3-sulfate transport via bicarbonate countertransport (TUDCA3St)
   bicarbonate [cytosol] + tauroursodeoxycholic acid 3-sulfate [extracellular space] <-> bicarbonate [extracellular space] + tauroursodeoxycholic acid 3-sulfate [cytosol]
   Genes: Slco1b3

255. Ursodeoxycholic acid 3-sulfate transport via bicarbonate countertransport (UDCA3St)
   bicarbonate [cytosol] + ursodeoxycholic acid 3-sulfate [extracellular space] <-> bicarbonate [extracellular space] + ursodeoxycholic acid 3-sulfate [cytosol]
   Genes: Slco1b3

256. Resistance-Nodulation-Cell Division (RND) TCDB:2.A.60.1.14 (r2175)
   bicarbonate [cytosol] + glutathionyl-leuc4 [cytosol] + ursodeoxycholate [extracellular space] <-> bicarbonate [extracellular space] + glutathionyl-leuc4 [extracellular space] + ursodeoxycholate [cytosol]
   Genes: LOC100771780

257. Transport of Bile Acid, Ursodeoxycholate, Active Transport (HC02194te)
   atp c10h12n5o13p3 [cytosol] + h2o [cytosol] + ursodeoxycholate [cytosol] -> H+ [cytosol] + phosphate [cytosol] + adp c10h12n5o10p2 [cytosol] + ursodeoxycholate [extracellular space]
   Genes: Abcc3 or Abcb11 or Abcc2 or Abcc4

258. Ursodeoxycholic acid transport via sodium cotransport (UDCHOLt2)
   2 sodium [extracellular space] + ursodeoxycholate [extracellular space] -> 2 sodium [cytosol] + ursodeoxycholate [cytosol]
   Genes: Slc10a1 or Slc10a2

259. Resistance-Nodulation-Cell Division (RND) TCDB:2.A.60.1.14 (r2176)
   bicarbonate [cytosol] + ursodeoxycholate [extracellular space] + s-glutathionyl-2-4-dinitrobenzene [cytosol] <-> bicarbonate [extracellular space] + ursodeoxycholate [cytosol] + s-glutathionyl-2-4-dinitrobenzene [extracellular space]
   Genes: LOC100771780

260. Resistance-Nodulation-Cell Division (RND) TCDB:2.A.60.1.14 (r2177)
   bicarbonate [cytosol] + s-glutathionyl-ethacrynic-acid [cytosol] + ursodeoxycholate [extracellular space] <-> bicarbonate [extracellular space] + s-glutathionyl-ethacrynic-acid [extracellular space] + ursodeoxycholate [cytosol]
   Genes: LOC100771780

261. Ursodeoxycholic acid 3-sulfate ABC bile acid transporter (UDCA3Sabc)
   atp c10h12n5o13p3 [cytosol] + h2o [cytosol] + ursodeoxycholic acid 3-sulfate [cytosol] -> H+ [cytosol] + phosphate [cytosol] + adp c10h12n5o10p2 [cytosol] + ursodeoxycholic acid 3-sulfate [extracellular space]
   Genes: Abcc3 or Abcc4 or Abcc2 or Abcg2

262. Tauroursodeoxycholic acid 3-sulfate ABC bile acid transporter (TUDCA3Sabc)
   atp c10h12n5o13p3 [cytosol] + h2o [cytosol] + tauroursodeoxycholic acid 3-sulfate [cytosol] -> H+ [cytosol] + phosphate [cytosol] + adp c10h12n5o10p2 [cytosol] + tauroursodeoxycholic acid 3-sulfate [extracellular space]
   Genes: Abcc3 or Abcc4 or Abcc2 or Abcg2

263. Taurodeoxycholic acid 3-sulfate ABC bile acid transporter (TDCA3Sabc)
   atp c10h12n5o13p3 [cytosol] + h2o [cytosol] + taurodeoxycholic acid 3-sulfate [cytosol] -> H+ [cytosol] + phosphate [cytosol] + adp c10h12n5o10p2 [cytosol] + taurodeoxycholic acid 3-sulfate [extracellular space]
   Genes: Abcc3 or Abcc4 or Abcc2 or Abcg2

264. ABC bile acid transporter (TCHOLAt3)
   atp c10h12n5o13p3 [cytosol] + h2o [cytosol] + taurocholic acid c26h45no7s [cytosol] -> H+ [cytosol] + phosphate [cytosol] + adp c10h12n5o10p2 [cytosol] + taurocholic acid c26h45no7s [extracellular space]
   Genes: Abcb11 or Abcc3

265. Taurochenodeoxycholic acid 3-sulfate ABC bile acid transporter (TCDCA3Sabc)
   atp c10h12n5o13p3 [cytosol] + h2o [cytosol] + taurochenodeoxycholic acid 3-sulfate [cytosol] -> H+ [cytosol] + phosphate [cytosol] + adp c10h12n5o10p2 [cytosol] + taurochenodeoxycholic acid 3-sulfate [extracellular space]
   Genes: Abcc3 or Abcc4 or Abcc2 or Abcg2

266. Taurocholic acid 3-sulfate ABC bile acid transporter (TCA3Sabc)
   atp c10h12n5o13p3 [cytosol] + h2o [cytosol] + taurocholic acid 3-sulfate [cytosol] -> H+ [cytosol] + phosphate [cytosol] + adp c10h12n5o10p2 [cytosol] + taurocholic acid 3-sulfate [extracellular space]
   Genes: Abcc3 or Abcc4 or Abcc2 or Abcg2

267. prostaglandine E2 transport (ATP-dependent) (PROSTGE2t3)
   atp c10h12n5o13p3 [cytosol] + h2o [cytosol] + prostaglandin e2 [cytosol] -> H+ [cytosol] + phosphate [cytosol] + adp c10h12n5o10p2 [cytosol] + prostaglandin e2 [extracellular space]
   Genes: Abcc4

268. prostaglandine E1 transport (ATP-dependent) (PROSTGE1t3)
   atp c10h12n5o13p3 [cytosol] + h2o [cytosol] + prostaglandin e1 [cytosol] -> H+ [cytosol] + phosphate [cytosol] + adp c10h12n5o10p2 [cytosol] + prostaglandin e1 [extracellular space]
   Genes: Abcc4

269. Lithocholic acid 3-sulfate ABC bile acid transporter (LCA3Sabc)
   atp c10h12n5o13p3 [cytosol] + h2o [cytosol] + lithocholic acid 3-sulfate [cytosol] -> H+ [cytosol] + phosphate [cytosol] + adp c10h12n5o10p2 [cytosol] + lithocholic acid 3-sulfate [extracellular space]
   Genes: Abcc3 or Abcc4 or Abcc2 or Abcg2

270. D-aspartate transport via Na, H symport and K antiport (ASPDt6)
   H+ [extracellular space] + 3 sodium [extracellular space] + d-aspartate(1-) [extracellular space] + potassium [cytosol] -> H+ [cytosol] + 3 sodium [cytosol] + d-aspartate(1-) [cytosol] + potassium [extracellular space]
   Genes: Slc1a6 or Slc1a1 or Slc1a3 or Slc1a2 or Slc1a7

271. Na+/K+ exchanging ATPase (NaKt), EC 3.6.3.9
   atp c10h12n5o13p3 [cytosol] + h2o [cytosol] + 3 sodium [cytosol] + 2 potassium [extracellular space] -> H+ [cytosol] + phosphate [cytosol] + adp c10h12n5o10p2 [cytosol] + 3 sodium [extracellular space] + 2 potassium [cytosol]
   Genes: (Atp1b1 and Atp1a3) or (Atp1b1 and Atp1a4) or (Atp1b1 and Atp1a2) or (Atp1b1 and Atp1a1) or (Atp1b2 and Atp1a3) or (Atp1b2 and Atp1a4) or (Atp1b2 and Atp1a2) or (Atp1b2 and Atp1a1) or (Atp1b3 and Atp1a3) or (Atp1b3 and Atp1a4) or (Atp1b3 and Atp1a2) or (Atp1b3 and Atp1a1)

272. Na+/Ca2+-K+ exchange (NCKt)
   4 sodium [cytosol] + potassium [extracellular space] + calcium [extracellular space] <-> 4 sodium [extracellular space] + calcium [cytosol] + potassium [cytosol]
   Genes: Slc24a1 or Slc24a2 or Slc24a3 or Slc24a4 or Slc24a5

273. calcium (Ca+2) transport out via proton antiport (periplasm) (CA2te)
   H+ [extracellular space] + calcium [cytosol] -> H+ [cytosol] + calcium [extracellular space]
   Genes: Letm1

274. Ca ATPase (CAATPS)
   atp c10h12n5o13p3 [cytosol] + h2o [cytosol] + 2 calcium [cytosol] -> phosphate [cytosol] + H+ [extracellular space] + adp c10h12n5o10p2 [cytosol] + 2 calcium [extracellular space]
   Genes: Atp2b2 or Atp2b4 or Atp2b1 or Atp2b3

275. Amino Acid-Polyamine-Organocation (APC) TCDB:2.A.3.8.1 (r1544)
   l-glutamine [cytosol] + glycine [extracellular space] <-> glycine [cytosol] + l-glutamine [extracellular space]
   Genes: Slc7a5

276. L-glutamine/L-asparagine Na-dependent exchange (Gln-L in) (GLNASNNaEx)
   l-asparagine [cytosol] + sodium [extracellular space] + l-glutamine [extracellular space] -> l-glutamine [cytosol] + sodium [cytosol] + l-asparagine [extracellular space]
   Genes: Slc1a5

277. L-cysteine/L-asparagine Na-dependent exchange (Asn-L in) (ASNCYSNaEx)
   l-cysteine [cytosol] + sodium [extracellular space] + l-asparagine [extracellular space] -> l-asparagine [cytosol] + l-cysteine [extracellular space] + sodium [cytosol]
   Genes: Slc1a5

278. L-asparagine transport in via sodium symport, reversible (ASNt4rev)
   sodium [extracellular space] + l-asparagine [extracellular space] <-> l-asparagine [cytosol] + sodium [cytosol]
   Genes: Slc6a15